One subsystem of Path2Models BMID000000141595, a genome-scale metabolic model of Nitratifractor salsuginis (strain DSM 16511 / JCM 12458 / E9I37-1): 16 reactions and 23 genes.
The model assigns no subsystems; reactions are grouped by the KEGG pathway of their KEGG reaction, so a group may be only a fragment of its pathway. Arrows are two-way because the pipeline did not curate directions.

1. ATP:L-aspartate 4-phosphotransferase, EC 2.7.2.4
   ATP + L-aspartate(1-) ⇌ 4-phosphonato-L-aspartic acid(2-) + ADP  (intracellular)
   Genes: Nitsa_0638 or MetaCyc_GHWN_659_MONOMER

2. L-Aspartate-4-semialdehyde:NADP+ oxidoreductase (phosphorylating), EC 1.2.1.11
   H(+) + 4-phosphonato-L-aspartic acid(2-) + NADPH ⇌ L-aspartate 4-semialdehyde + NADP(+) + phosphate  (intracellular)
   Genes: Nitsa_1012 or MetaCyc_GHWN_1039_MONOMER

3. L-Homoserine:NAD+ oxidoreductase, EC 1.1.1.3
   H(+) + NADH(2-) + L-aspartate 4-semialdehyde ⇌ L-homoserine zwitterion + NAD(+)  (intracellular)
   Genes: Nitsa_1850

4. L-homoserine:NADP+ oxidoreductase, EC 1.1.1.3
   H(+) + L-aspartate 4-semialdehyde + NADPH ⇌ L-homoserine zwitterion + NADP(+)  (intracellular)
   Genes: Nitsa_1850 or MetaCyc_GHWN_1889_MONOMER

5. 2,3,4,5-Tetrahydrodipicolinate:NADP+ oxidoreductase, EC 1.3.1.26
   H(+) + NADPH + (S)-2,3-dihydrodipicolinate ⇌ (S)-2,3,4,5-tetrahydrodipicolinate(2-) + NADP(+)  (intracellular)
   Genes: Nitsa_0666

6. 2,3,4,5-Tetrahydrodipicolinate:NAD+ oxidoreductase, EC 1.3.1.26
   H(+) + NADH(2-) + (S)-2,3-dihydrodipicolinate ⇌ (S)-2,3,4,5-tetrahydrodipicolinate(2-) + NAD(+)  (intracellular)
   Genes: Nitsa_0666

7. N6-(L-1,3-Dicarboxypropyl)-L-lysine:NAD+ oxidoreductase (L-lysine-forming), EC 1.5.1.7
   H2O + L-saccharopine + NAD(+) ⇌ H(+) + NADH(2-) + 2-oxoglutarate + L-lysinium(1+)  (intracellular)
   Genes: Nitsa_1494

8. N-Succinyl-L-2,6-diaminoheptanedioate:2-oxoglutarate amino-transferase, EC 2.6.1.17
   L-2-succinylamino-6-oxoheptanedioate(3-) + L-glutamate ⇌ N-(3-carboxylatopropionyl)-LL-2,6-diaminopimelate(2-) + 2-oxoglutarate  (intracellular)
   Genes: MetaCyc_GHWN_1660_MONOMER

9. N-Succinyl-LL-2,6-diaminoheptanedioate amidohydrolase, EC 3.5.1.18
   succinate(2-) + (2S,6S)-2,6-diaminopimelic acid dizwitterion ⇌ N-(3-carboxylatopropionyl)-LL-2,6-diaminopimelate(2-) + H2O  (intracellular)
   Genes: Nitsa_1649 or MetaCyc_GHWN_1680_MONOMER

10. meso-2,6-diaminoheptanedioate carboxy-lyase (L-lysine-forming), EC 4.1.1.20
   H(+) + meso-2,6-diaminopimelic acid dizwitterion ⇌ CO(2) + L-lysinium(1+)  (intracellular)
   Genes: Nitsa_0293 or Nitsa_1537 or MetaCyc_GHWN_1568_MONOMER or MetaCyc_GHWN_307_MONOMER

11. Succinyl-CoA:2,3,4,5-tetrahydropyridine-2,6-dicarboxylate N-succinyltransferase, EC 2.3.1.117
   H2O + (S)-2,3,4,5-tetrahydrodipicolinate(2-) + succinyl-CoA(5-) ⇌ CoA + L-2-succinylamino-6-oxoheptanedioate(3-)  (intracellular)
   Genes: Nitsa_1883

12. R04336, EC 3.5.99.-
   H(+) + H2O + (S)-2,3,4,5-tetrahydrodipicolinate(2-) ⇌ (S)-2-amino-6-oxopimelate  (intracellular)

13. L-aspartate-4-semialdehyde hydro-lyase [adding pyruvate and cyclizing; (2S,4S)-4-hydroxy-2,3,4,5-tetrahydrodipicolinate-forming], EC 4.3.3.-, 4.3.3.7
   pyruvate + L-aspartate 4-semialdehyde ⇌ H(+) + H2O + (4S)-4-hydroxy-2,3,4,5-tetrahydro-(2S)-dipicolinate  (intracellular)
   Genes: Nitsa_0919 or MetaCyc_GHWN_945_MONOMER

14. UDP-N-acetylmuramoyl-L-alanyl-D-glutamyl-meso-2,6-diaminoheptanedioate:D-alanyl-D-alanine ligase(ADP-forming), EC 6.3.2.10, 6.3.2.15
   H(+) + UDP-N-acetylmuramoyl-L-alanyl-D-glutamyl-6-carboxy-L-lysyl-D-alanyl-D-alanine + ADP + phosphate ⇌ UDP-N-acetylmuramoyl-L-alanyl-D-gamma-glutamyl-meso-2,6-diaminoheptanedioate(4-) + ATP + D-alanyl-D-alanine  (intracellular)
   Genes: Nitsa_1454

15. UDP-N-acetylmuramoyl-L-alanyl-D-glutamate:(L)-meso-2,6-diaminoheptanedioate gamma-ligase (ADP-forming), EC 6.3.2.13
   H(+) + UDP-N-acetylmuramoyl-L-alanyl-D-gamma-glutamyl-meso-2,6-diaminoheptanedioate(4-) + ADP + phosphate ⇌ ATP + meso-2,6-diaminopimelic acid dizwitterion + UDP-N-acetylmuramoyl-L-alanyl-D-glutamate(4-)  (intracellular)
   Genes: Nitsa_0126 or MetaCyc_GHWN_139_MONOMER

16. LL-2,6-Diaminoheptanedioate 2-epimerase, EC 5.1.1.7
   (2S,6S)-2,6-diaminopimelic acid dizwitterion ⇌ meso-2,6-diaminopimelic acid dizwitterion  (intracellular)
   Genes: Nitsa_0032 or MetaCyc_GHWN_32_MONOMER

Subsystem: Lysine biosynthesis